Anaplerotic Reactions in an organism or community that the file does not name
Subsystem of SRR9220435.asm1 (Gibbons-Lab/2021_microbiome_course_data), a genome-scale metabolic model of an organism or community that the file does not name. It holds 3 reactions and 4 genes.
The model file names no subsystems; reactions are grouped by the subsystem or pathway that their identifiers have in BiGG, VMH, KEGG or MetaCyc, so a group may be only a fragment of its pathway.

1. Inorganic diphosphatase (PPA), EC 3.6.1.1
   H2O + Diphosphate -> H+ + 2 Phosphate  (cytosol)
   Genes: k141_25_207 or k141_25_390 or k141_82_38

2. Inorganic triphosphatase (PPA2), EC 3.6.1.25
   H2O + Inorganic triphosphate -> H+ + Phosphate + Diphosphate  (cytosol)
   Genes: k141_25_207

3. Phosphoenolpyruvate carboxylase (PPC), EC 4.1.1.31
   CO2 + H2O + Phosphoenolpyruvate -> H+ + Oxaloacetate + Phosphate  (cytosol)
   Genes: k141_119_23

Genes: k141_25_207, k141_25_390, k141_82_38, k141_119_23